One subsystem of MM130.1 (migp11/consistency-analysis), a genome-scale metabolic model of an organism or community that the file does not name: 8 reactions and 1 gene.

1. 5,6-Dihydrouracil:NADP+ oxidoreductase, EC 1.3.1.2
   NADPH + Uracil + H+ -> NADP + Hydrouracil  (cytosol)
   Genes: GENE

2. 5,6-Dihydrouracil amidohydrolase, EC 3.5.2.2
   Hydrouracil + H2O -> H+ + 3-Ureidopropanoate  (cytosol)
   Genes: GENE

3. N-Carbamoyl-beta-alanine amidohydrolase, EC 3.5.1.6
   3-Ureidopropanoate + H2O + 2 H+ -> beta-Alanine + CO2 + NH3  (cytosol)
   Genes: GENE

4. 5,6-Dihydrothymine:NADP+ oxidoreductase, EC 1.3.1.2
   NADPH + H+ + Thymine -> NADP + Dihydrothymine  (cytosol)
   Genes: GENE

5. 5,6-Dihydrothymine amidohydrolase, EC 3.5.2.2
   Dihydrothymine + H2O -> H+ + 3-Ureidoisobutyrate  (cytosol)
   Genes: GENE

6. 3-Ureidoisobutyrate amidohydrolase, EC 3.5.1.6
   3-Ureidoisobutyrate + H2O + 2 H+ -> NH3 + 3-Aminoisobutanoate + CO2  (cytosol)
   Genes: GENE

7. (R)-3-amino-2-methylpropionate-pyruvate transaminase (EC: 2.6.1.40)
   3-Aminoisobutanoate + Pyruvate -> M_R_Methylmalonate_semialdehyde + L-Alanine  (cytosol)
   Genes: GENE

8. methylmalonate semialdehyde dehydrogenase 4
   CoA + NAD + M_R_Methylmalonate_semialdehyde -> NADH + Propionyl-CoA + CO2  (cytosol)
   Genes: GENE

Subsystem: Pyrimidine utilization